Cardiolipin Biosynthesis CL(18:4(6Z,9Z,12Z,15Z)/16:1(9Z)/16:1(9Z)/20:5(5Z,8Z,11Z,14Z,17Z)) (SMP0659811)

Organism: Rattus norvegicus
Category: Metabolite Pathway / Metabolic

Summary
Cardiolipin (CL) is an important component of the inner mitochondrial membrane where it constitutes about 20% of the total lipid composition. It is essential for the optimal function of numerous enzymes that are involved in mitochondrial energy metabolism (Wikipedia). Cardiolipin biosynthesis occurs mainly in the mitochondria, but there also exists an alternative synthesis route for CDP-diacylglycerol that takes place in the endoplasmic reticulum. This second route may supplement this pathway. All membrane-localized enzymes are coloured dark green in the image. First, dihydroxyacetone phosphate (or glycerone phosphate) from glycolysis is used by the cytosolic enzyme glycerol-3-phosphate dehydrogenase [NAD(+)] to synthesize sn-glycerol 3-phosphate. Second, the mitochondrial outer membrane enzyme glycerol-3-phosphate acyltransferase esterifies an acyl-group to the sn-1 position of sn-glycerol 3-phosphate to form 1-acyl-sn-glycerol 3-phosphate (lysophosphatidic acid or LPA). Third, the enzyme 1-acyl-sn-glycerol-3-phosphate acyltransferase converts LPA into phosphatidic acid (PA or 1,2-diacyl-sn-glycerol 3-phosphate) by esterifying an acyl-group to the sn-2 position of the glycerol backbone. PA is then transferred to the inner mitochondrial membrane to continue cardiolipin synthesis. Fourth, magnesium-dependent phosphatidate cytidylyltransferase catalyzes the conversion of PA into CDP-diacylglycerol. Fifth, CDP-diacylglycerol--glycerol-3-phosphate 3-phosphatidyltransferase synthesizes phosphatidylglycerophosphate (PGP). Sixth, phosphatidylglycerophosphatase and protein-tyrosine phosphatase dephosphorylates PGP to form phosphatidylglycerol (PG). Last, cardiolipin synthase catalyzes the synthesis of cardiolipin by transferring a phosphatidyl group from a second CDP-diacylglycerol to PG. It requires a divalent metal cation cofactor.

References
PMID 15057822, PMID 22673903, PMID 15489334, PMID 15632090